Nicotinate and nicotinamide metabolism in Lactobacillus crispatus
Subsystem of Lactobacillus crispatus strain JCM 5810 (Tjmoutinho/Lactobacillus), a genome-scale metabolic model of Lactobacillus crispatus. It holds 8 reactions and 7 genes.
The model file names no subsystems; reactions are grouped by the subsystem or pathway that their identifiers have in BiGG, VMH, KEGG or MetaCyc, so a group may be only a fragment of its pathway.

reaction | equation | compartment | EC | gene rule | PMID
Nicotinamide amidohydrolase | H2O + Nicotinamide → NH3 + Niacin | cytosol | 3.5.1.19, 3.5.1.4 | 47770__SBML_DOT%SBML_DOT__peg_._1065 | -
Nicotinate D-ribonucleotide:diphosphate phosphoribosyltransferase | PPi + Nicotinate ribonucleotide ⇌ PRPP + Niacin | cytosol | 2.4.2.11 | 47770__SBML_DOT%SBML_DOT__peg_._431 | -
Nicotinate-nucleotide:pyrophosphate phosphoribosyltransferase (carboxylating) | H+ + PRPP + Quinolinate → CO2 + PPi + Nicotinate ribonucleotide | cytosol | 2.4.2.19 | 47770__SBML_DOT%SBML_DOT__peg_._161 | -
ATP:nicotinamide-nucleotide adenylyltransferase | ATP + Nicotinate ribonucleotide ⇌ PPi + Deamido-NAD | cytosol | 2.7.7.1, 2.7.7.18 | 47770__SBML_DOT%SBML_DOT__peg_._1467 or 47770__SBML_DOT%SBML_DOT__peg_._1467 | -
deamido-NAD+:ammonia ligase (AMP-forming) | ATP + NH3 + Deamido-NAD → NAD + PPi + AMP + 2 H+ | cytosol | 6.3.1.5, 6.3.5.1 | 47770__SBML_DOT%SBML_DOT__peg_._432 | -
ATP:N-ribosylnicotinamide 5'-phosphotransferase | ATP + N-Ribosylnicotinamide ⇌ ADP + H+ + Nicotinamide ribonucleotide | cytosol | 2.7.1.22 | 47770__SBML_DOT%SBML_DOT__peg_._1184 | -
ATP:nicotinamide-nucleotide adenylyltransferase | ATP + Nicotinamide ribonucleotide ⇌ NAD + PPi | cytosol | 2.7.7.1, 2.7.7.18 | 47770__SBML_DOT%SBML_DOT__peg_._1467 | -
ATP:NAD+ 2'-phosphotransferase | ATP + NAD ⇌ NADP + ADP + H+ | cytosol | 2.7.1.23 | 47770__SBML_DOT%SBML_DOT__peg_._557 | -

Genes: 47770__SBML_DOT%SBML_DOT__peg_._161, 47770__SBML_DOT%SBML_DOT__peg_._1065, 47770__SBML_DOT%SBML_DOT__peg_._1467, 47770__SBML_DOT%SBML_DOT__peg_._431, 47770__SBML_DOT%SBML_DOT__peg_._1184, 47770__SBML_DOT%SBML_DOT__peg_._557, 47770__SBML_DOT%SBML_DOT__peg_._432